One subsystem of Gut microbiome atlas model msp_0044, a genome-scale metabolic model of Hungatella hathewayi 1 (metagenomic species pangenome msp_0044): 44 reactions.
The model file names no subsystems; reactions are grouped by the subsystem or pathway that their identifiers have in BiGG, VMH, KEGG or MetaCyc, so a group may be only a fragment of its pathway.

reaction | equation | compartment | EC | gene rule | PMID
5-Aminolevulinate hydro-lyase(adding 5-aminolevulinate and | 2 5-Aminolevulinate → 2 H2O + H+ + Porphobilinogen | cytosol | 4.2.1.24 | - | -
Porphobilinogen ammonia-lyase (polymerizing) | H2O + 4 Porphobilinogen → 4 NH3 + Hydroxymethylbilane | cytosol | 2.5.1.61, 4.3.1.8 | - | -
Hydroxymethylbilane hydro-lyase(cyclizing) | Hydroxymethylbilane ⇌ H2O + UroporphyrinogenIII | cytosol | 4.2.1.75 | - | -
S-Adenosyl-L-methionine:uroporphyrin-III C-methyltransferase | 2 S-Adenosyl-L-methionine + UroporphyrinogenIII ⇌ 2 S-Adenosyl-homocysteine + 2 H+ + Precorrin 2 | cytosol | 2.1.1.107 | - | -
S-Adenosyl-L-methionine:precorrin-4 C20-methyltransferase | S-Adenosyl-L-methionine + H+ + Precorrin 2 ⇌ S-Adenosyl-homocysteine + Precorrin 3A | cytosol | 2.1.1.130 | - | -
S-Adenosyl-L-methionine:1-precorrin-6Y C5,15-methyltransferase | 2 S-Adenosyl-L-methionine + Precorrin 6B ⇌ CO2 + 2 S-Adenosyl-homocysteine + 2 H+ + Precorrin 8 | cytosol | 2.1.1.132 | - | -
S-Adenosyl-L-methionine:precorrin-3B C17-methyltransferase | S-Adenosyl-L-methionine + Precorrin 3B ⇌ S-Adenosyl-homocysteine + 2 H+ + Precorrin 4 | cytosol | 2.1.1.131 | - | -
S-adenosyl-L-methionine:precorrin-4 C11 methyltransferase | S-Adenosyl-L-methionine + Precorrin 4 ⇌ S-Adenosyl-homocysteine + H+ + Precorrin 5 | cytosol | 2.1.1.133 | - | -
precorrin-3B C17-methyltransferase | S-Adenosyl-L-methionine + Cobalt-precorrin 3 ⇌ S-Adenosyl-homocysteine + H+ + Cobalt-precorrin 4 | cytosol | 2.1.1.131 | - | -
cobalt-precorrin-4 methyltransferase | S-Adenosyl-L-methionine + Cobalt-precorrin 4 ⇌ S-Adenosyl-homocysteine + Cobalt-precorrin 5 | cytosol | 2.1.1.133 | - | -
rxn07587 | S-Adenosyl-homocysteine + H+ + Cobalt-precorrin 6 → S-Adenosyl-L-methionine + Cobalt-precorrin 5B | cytosol | 2.1.1.195 | - | -
coproporphyrinogen-III:S-adenosyl-L-methionine | 2 S-Adenosyl-L-methionine + CoproporphyrinogenIII ⇌ 2 CO2 + 2 L-Methionine + ProtoporphyrinogenIX + 2 5'-Deoxyadenosine | cytosol | 1.3.99.22 | - | -
S-adenosyl-L-methionine:cobalt-factor-II C20-methyltransferase | S-Adenosyl-L-methionine + Cobalt-precorrin 2 ⇌ S-Adenosyl-homocysteine + Cobalt-factor III | cytosol | 2.1.1.151 | - | -
rxn07586 | H+ + Acetaldehyde + Cobalt-precorrin 5B → H2O + Cobalt-precorrin 5 | cytosol | 3.7.1.12 | - | -
Precorrin 8X 11,12-methylmutase | H+ + Precorrin 8 ⇌ Hydrogenobyrinate | cytosol | 5.4.1.2 | - | -
rxn06887 | 2 H2O + 2 ATP + 2 L-Glutamine + Hydrogenobyrinate ⇌ 2 ADP + 2 Phosphate + 2 L-Glutamate + 2 H+ + Hydrogenobyrinate diamide | cytosol | 6.3.5.9 | - | -
adenosylcobyric acid synthase (glutamine-hydrolysing) | 4 H2O + 4 ATP + 4 L-Glutamine + Adenosyl cobyrinate diamide ⇌ 4 ADP + 4 Phosphate + 4 L-Glutamate + 4 H+ + Adenosylcobyric acid | cytosol | 6.3.5.10 | - | -
L-Glutamate:tRNA(Glu) ligase (AMP-forming) | ATP + L-Glutamate + H+ + tRNA-Glu → PPi + AMP + L-Glutamyl-tRNA-Glu | cytosol | 6.1.1.17, 6.1.1.24 | - | -
L-glutamate-semialdehyde: NADP+ | NADPH + H+ + L-Glutamyl-tRNA-Glu ⇌ NADP + L-Glutamate1-semialdehyde + tRNA-Glu | cytosol | 1.2.1.70 | - | -
(S)-4-Amino-5-oxopentanoate 4,5-aminomutase | 5-Aminolevulinate ⇌ L-Glutamate1-semialdehyde | cytosol | 5.4.3.8 | - | -
rxn06979 | 2 H2O + 2 ATP + 2 L-Glutamine + Cobyrinate ⇌ 2 ADP + 2 Phosphate + 2 L-Glutamate + 2 H+ + Cob(II)yrinate diamide | cytosol | 6.3.1.- | - | -
cobaltochelatase | H2O + ATP + Co2+ + Hydrogenobyrinate diamide ⇌ ADP + Phosphate + 2 H+ + Cob(II)yrinate diamide | cytosol | 6.6.1.2 | - | -
adenosylcobyric acid:(R)-1-aminopropan-2-yl phosphate ligase | ATP + (R)-1-Aminopropan-2-yl phosphate + Adenosylcobyric acid ⇌ ADP + Phosphate + 2 H+ + Adenosyl cobinamide phosphate | cytosol | 6.3.1.10 | - | -
Adenosyl cobinamide kinase | ADP + H+ + Adenosyl cobinamide phosphate → ATP + Adenosyl cobinamide | cytosol | 2.7.1.156 | - | -
ATP:cobinamide Cobeta-adenosyltransferase | Triphosphate + Adenosyl cobinamide → ATP + Cobinamide | cytosol | 2.5.1.17 | - | -
adenosylcobyric acid:(R)-1-aminopropan-2-ol ligase (ADP-forming) | ADP + Phosphate + H+ + Adenosyl cobinamide → ATP + 1-Aminopropan-2-ol + Adenosylcobyric acid | cytosol | 6.3.1.10 | - | -
Adenosyl cobinamide phosphate guanyltransferase | GTP + H+ + Adenosyl cobinamide phosphate ⇌ PPi + Adenosylcobinamide-GDP | cytosol | 2.7.7.62 | - | -
Adenosylcobalamin 5'-phosphate synthase | alpha-Ribazole + Adenosylcobinamide-GDP ⇌ GMP + Calomide | cytosol | 2.7.8.26 | - | -
cob(I)alamin adenosyltransferase | ATP + Cbl ⇌ Calomide + Triphosphate | cytosol | 2.5.1.17 | - | -
ATP:cob(I)yrinic acid-a,c-diamide Cobeta-adenosyltransferase | Triphosphate + Adenosyl cobyrinate diamide → ATP + Cob(I)yrinate diamide | cytosol | 2.5.1.17 | - | -
rxn04413 | GDP + H+ + Adenosyl cobinamide phosphate → GTP + Adenosyl cobinamide | cytosol | 2.7.1.156 | - | -
Uroporphyrinogen-III carboxy-lyase | 4 H+ + UroporphyrinogenIII ⇌ 4 CO2 + CoproporphyrinogenIII | cytosol | 4.1.1.37 | - | -
Coproporphyrinogen:oxygen oxidoreductase(decarboxylating) | O2 + 2 H+ + CoproporphyrinogenIII → 2 H2O + 2 CO2 + ProtoporphyrinogenIX | cytosol | 1.3.3.3 | - | -
S-Adenosyl-L-methionine:uroporphyrin-III C-methyltransferase | 2 H+ + Siroheme → Sirohydrochlorin + Fe2+ | cytosol | 4.99.1.4 | - | -
S-Adenosyl-L-methionine:uroporphyrin-III C-methyltransferase | NADH + H+ + Sirohydrochlorin → NAD + Precorrin 2 | cytosol | 1.3.1.76, 2.1.1.107 | - | -
Fe(II):oxygen oxidoreductase | O2 + 4 H+ + 4 Fe2+ → 2 H2O + 4 fe3 | cytosol | 1.16.3.1 | - | -
Nicotinate-nucleotide:dimethylbenzimidazole | Nicotinate ribonucleotide + Dimethylbenzimidazole ⇌ H+ + Niacin + alpha-Ribazole 5'-phosphate | cytosol | 2.4.2.21 | - | -
alpha-ribazole 5-phosphate phosphatase | H2O + alpha-Ribazole 5'-phosphate → Phosphate + H+ + alpha-Ribazole | cytosol | 3.1.3.73 | - | -
Uroporphyrinogen I carboxy-lyase | 4 H+ + UroporphyrinogenI ⇌ 4 CO2 + CoproporphyrinogenI | cytosol | 4.1.1.37 | - | -
precorrin-6Y:NADP+ oxidoreductase | NADP + Precorrin 6B ⇌ NADPH + H+ + Precorrin 6A | cytosol | 1.3.1.54 | - | -
sirohydrochlorin cobalt-lyase | Cobalt-precorrin 2 → 2 H+ + Co2+ + Sirohydrochlorin | cytosol | 4.99.1.3 | - | -
precorrin-6A reductase | NADPH + H+ + Cobalt-precorrin 6 ⇌ NADP + Cobalt-precorrin 6B | cytosol | 1.3.1.54 | - | -
precorrin-8X methylmutase | Cobalt-precorrin 8 ⇌ Cobyrinate | cytosol | 5.4.1.2 | - | -
L-threonine-O-3-phosphate carboxy-lyase | H+ + L-Threonine phosphate → CO2 + (R)-1-Aminopropan-2-yl phosphate | cytosol | 4.1.1.81 | - | -

Subsystem: Porphyrin and chlorophyll metabolism